Cardiolipin Biosynthesis CL(15:1(9Z)/16:0/15:1(11Z)/16:0) (SMP0011458, PW012316)

Organism: Saccharomyces cerevisiae
Category: Metabolic

Description
The biosynthesis of cardiolipin (CL) begins in the endoplasmic reticulum. Glycerone phosphate interacts with an NADPH resulting in the release of NADP and glycerol 3-phosphate. Glycerol 3-phosphate reacts with glycerol-3-phosphate O-acyltransferase resulting in the release of 1-acyl-sn-glycerol 3-phosphate (lysophosphatidic acid or LysoPA). The resulting compound reacts with an acyl-CoA via lysophosphatidate acyltransferase, resulting in the release of a phosphatidic acid (PA or 1,2-diacyl-sn-glycerol 3-phosphate). Phosphatidic acid is transported to the mitochondrial outer membrane. Once in, it gets transported into the mitochondrial inner membrane. The phosphatidic acid reacts with cytidine triphosphate through a phosphatidate cytidyltransferase resulting in the release of a CDP-diacylglycerol (CDP-DG). The resulting compound reacts with a glycerol 3-phosphate through a CDP-diacylglycerol-glycerol-3-phosphate 3-phosphatidyltransferase resulting in the release of cytidine monophosphate and phosphatidylglycerophosphate (PGP). PGP reacts with phosphatidylglycerophosphatase GEP4 resulting in the release of phosphatidylglycerol (PG). PG reacts with a CDP-DG through a cardiolipin synthase resulting in the release of CL and cytidine monophosphate. Cardiolipin remodelling begins with the removal of an acyl chain to form 1-monolysocardiolipin (1-MLCL) via the lipase Cld1p. This is followed by the enzyme Taz1p transferring an acyl chain from a phospholipid (e.g. phosphatidylcholine) to reform cardiolipin.

Proteins
Glycerol-3-phosphate O-acyltransferase 2 (GPT2, P36148); Glycerol-3-phosphate O-acyltransferase 1 (SCT1, P32784); acyl-CoA:lyso-phospholipid acyltransferase (ALE1, Q08548); Probable 1-acyl-sn-glycerol-3-phosphate acyltransferase (SLC1, P33333); Lipase 4 (TGL4, P36165); Lysophosphatidic acid:oleoyl-CoA acyltransferase 1 (LOA1, Q06508); Lipase 5 (TGL5, Q12043); CDP-diacylglycerol--glycerol-3-phosphate 3-phosphatidyltransferase (PGS1, P25578); Phosphatidate cytidylyltransferase, mitochondrial (TAM41, P53230); Phosphatidylglycerophosphatase GEP4, mitochondrial (GEP4, P38812); Protein UPS1, mitochondrial (UPS1, Q05776); Mitochondrial distribution and morphology protein 34 (MDM34, P53083); Phosphatidate cytidylyltransferase (CDS1, P38221); Mitochondrial distribution and morphology protein 35 (MDM35, O60200); Maintenance of mitochondrial morphology protein 1 (MMM1, P41800); Mitochondrial distribution and morphology protein 10 (MDM10, P18409); Mitochondrial distribution and morphology protein 12 (MDM12, Q92328); Cardiolipin synthase (CMP-forming) (CRD1, Q07560); lipase Cldp1 (CENPK1137D_3078, N1P9W4); transacylase Taz1p (CENPK1137D_1833, N1NWI7)

Metabolites
(2E)-Hexadecenoyl-CoA; 1-MLCL(0:0/16:0/16:0/16:0); 1-palmitoylglycerol 3-phosphate; 2-MLCL(16:0/16:0/16:0/0:0); CDP-DG(15:1(11Z)/16:0); CDP-DG(15:1(9Z)/16:0); CL(15:1(9Z)/16:0/15:1(11Z)/16:0); Coenzyme A; Cytidine monophosphate; Cytidine triphosphate; Glycerol 3-phosphate; Glycerone phosphate; Hydrogen Ion; NADP; NADPH; PA(15:1(9Z)/16:0); PG(15:1(9Z)/16:0); PGP(15:1(9Z)/16:0); Palmityl-CoA; Phosphate; Pyrophosphate; Water

Reactions
1. Hydrogen Ion + Glycerone phosphate + NADPH => NADP + Glycerol 3-phosphate
2. (2E)-Hexadecenoyl-CoA + Glycerol 3-phosphate => Coenzyme A + 1-palmitoylglycerol 3-phosphate; catalyst: Glycerol-3-phosphate O-acyltransferase (GPT2, SCT1)
3. Palmityl-CoA + 1-palmitoylglycerol 3-phosphate => Coenzyme A + PA(15:1(9Z)/16:0); catalyst: oleoyl-CoA: lysophosphatidate acyltransferase (LOA1, ALE1, TGL4, SLC1, TGL5)
4. Transport: PA(15:1(9Z)/16:0) [Mitochondrial Outer Membrane] => PA(15:1(9Z)/16:0) [Inner Membrane]; transporter: Ups1/Mdm35p heterodimer (UPS1, MDM35)
5. Transport: PA(15:1(9Z)/16:0) [Endoplasmic Reticulum] => PA(15:1(9Z)/16:0) [Mitochondrial Outer Membrane]; transporter: ERMES COMPLEX (MMM1, MDM12, MDM10, MDM34)
6. Cytidine triphosphate + Hydrogen Ion + PA(15:1(9Z)/16:0) => CDP-DG(15:1(9Z)/16:0) + Pyrophosphate; catalyst: Phosphatidate cytidylyltransferase (CDS1, TAM41); EC 2.7.7.41
7. CDP-DG(15:1(9Z)/16:0) + Glycerol 3-phosphate => Cytidine monophosphate + PGP(15:1(9Z)/16:0) + Hydrogen Ion; catalyst: CDP-diacylglycerol--glycerol-3-phosphate 3-phosphatidyltransferase (PGS1); EC 2.7.8.5
8. PGP(15:1(9Z)/16:0) + Water => PG(15:1(9Z)/16:0) + Phosphate; catalyst: Phosphatidylglycerophosphatase GEP4, mitochondrial (GEP4); EC 3.1.3.27
9. PG(15:1(9Z)/16:0) + CDP-DG(15:1(11Z)/16:0) => Cytidine monophosphate + Hydrogen Ion + CL(15:1(9Z)/16:0/15:1(11Z)/16:0); catalyst: Cardiolipin synthase (CMP-forming) (CRD1); EC 2.7.8.41
10. CL(15:1(9Z)/16:0/15:1(11Z)/16:0) => CL(15:1(9Z)/16:0/15:1(11Z)/16:0) (the change is not specified)
11. CL(15:1(9Z)/16:0/15:1(11Z)/16:0) => 1-MLCL(0:0/16:0/16:0/16:0); catalyst: lipase Cldp1 (CENPK1137D_3078)
12. 1-MLCL(0:0/16:0/16:0/16:0) => 2-MLCL(16:0/16:0/16:0/0:0)
13. 2-MLCL(16:0/16:0/16:0/0:0) => 2-MLCL(16:0/16:0/16:0/0:0) (the change is not specified)
14. 2-MLCL(16:0/16:0/16:0/0:0) => CL(15:1(9Z)/16:0/15:1(11Z)/16:0); catalyst: transacylase Taz1p (CENPK1137D_1833)